ec042 (PaulineGHG/aucomana): tRNA charging
Organism: an organism or community that the file does not name
21 reactions and 27 genes.

- a tRNAAla + ATP + L-alanine -> an L-alanyl-[tRNAAla] + diphosphate + AMP in the cytosol. alanyl-tRNA synthetase, encoded by EC042_2890.
- a tRNAArg + L-arginine + ATP -> an L-arginyl-[tRNAArg] + diphosphate + AMP in the cytosol. arginyl-tRNA synthetase, encoded by EC042_2043.
- tRNAAsn + ATP + L-asparagine -> an L-asparaginyl-[tRNAAsn] + diphosphate + AMP in the cytosol. asparaginyl-tRNA synthetase, encoded by EC042_1021.
- ATP + tRNAasp + L-aspartate -> an L-aspartyl-[tRNAasp] + diphosphate + AMP in the cytosol. aspartyl-tRNA synthetase, encoded by EC042_2033.
- a tRNACys + ATP + L-cysteine -> an L-cysteinyl-[tRNACys] + diphosphate + AMP in the cytosol. cysteinyl-tRNA synthetase, encoded by EC042_0569.
- ATP + a tRNAglu + L-glutamate -> an L-glutamyl-[tRNAGlu] + diphosphate + AMP in the cytosol. glutamyl-tRNA synthetase, encoded by (EC042_2616) or (EC042_0708) or (EC042_0144).
- a tRNAGln + ATP + L-glutamine -> an L-glutaminyl-[tRNAGln] + diphosphate + AMP in the cytosol. glutaminyl-tRNA synthetase, encoded by EC042_0708.
- a tRNAGly + glycine + ATP -> a glycyl-[tRNAGly] + diphosphate + AMP in the cytosol. glycine-tRNA synthetase, encoded by (EC042_3864) or (EC042_3865).
- a tRNAHis + ATP + L-histidine -> an L-histidyl-[tRNAHis] + diphosphate + AMP in the cytosol. histidyl-tRNA synthetase, encoded by EC042_2718.
- L-isoleucine + ATP + a tRNAIle -> an L-isoleucyl-[tRNAIle] + diphosphate + AMP in the cytosol. isoleucyl-tRNA synthetase, encoded by (EC042_0028) or (EC042_0186).
- a tRNALeu + ATP + L-leucine -> an L-leucyl-[tRNALeu] + diphosphate + AMP in the cytosol. leucyl-tRNA synthetase, encoded by EC042_0677.
- L-lysine + ATP + a tRNALys -> an L-lysyl-[tRNALys] + diphosphate + AMP in the cytosol. lysyl-tRNA synthetase, encoded by (EC042_3101) or (EC042_4495) or (EC042_4631).
- elongator tRNAMet + ATP + L-methionine -> an L-methionyl-[elongator tRNAMet] + diphosphate + AMP in the cytosol. Methionyl-tRNA synthetase, encoded by (EC042_3367) or (EC042_2346).
- ATP + a tRNAPhe + L-phenylalanine -> an L-phenylalanyl-[tRNAPhe] + diphosphate + AMP in the cytosol. Phenylalanyl-tRNA synthetase, encoded by (EC042_1880) or (EC042_1881).
- L-proline + ATP + a tRNAPro -> an L-prolyl-[tRNAPro] + diphosphate + AMP in the cytosol. prolyl-tRNA synthetase, encoded by EC042_0193.
- initiator tRNAMet + L-methionine + ATP -> an L-methionyl-[initiator tRNAMet] + diphosphate + AMP in the cytosol. Methionyl-tRNA synthetase, encoded by (EC042_3367) or (EC042_2346).
- a tRNAser + L-serine + ATP -> diphosphate + an L-seryl-[tRNAser] + AMP in the cytosol. seryl-tRNA synthetase, encoded by EC042_0985.
- a tRNAThr + L-threonine + ATP -> diphosphate + AMP + an L-threonyl-[tRNAThr] in the cytosol. threonyl-tRNA synthetase, encoded by EC042_1885.
- a tRNATrp + L-tryptophan + ATP -> diphosphate + an L-tryptophanyl-[tRNATrp] + AMP in the cytosol. tryptophanyl-tRNA synthetase, encoded by EC042_3645.
- a tRNATyr + L-tyrosine + ATP -> an L-tyrosyl-[tRNATyr] + AMP + diphosphate in the cytosol. tyrosyl-tRNA synthetase, encoded by (EC042_3367) or (EC042_1806).
- L-valine + ATP + a tRNAVal -> diphosphate + AMP + an L-valyl-[tRNAVal] in the cytosol. valyl-tRNA synthetase, encoded by EC042_4733.

Genes: EC042_2890, EC042_2043, EC042_1021, EC042_2033, EC042_0569, EC042_2616, EC042_0708, EC042_0144, EC042_3864, EC042_3865, EC042_2718, EC042_0028, EC042_0186, EC042_0677, EC042_3101, EC042_4495, EC042_4631, EC042_3367, EC042_2346, EC042_1880, EC042_1881, EC042_0193, EC042_0985, EC042_1885, EC042_3645, EC042_1806, EC042_4733